Nucleotide sugar metabolism in Lactococcus garvieae 8831
Subsystem of AGORA2 Lactococcus garvieae 8831, a genome-scale metabolic model of Lactococcus garvieae 8831, version 2.01. It holds 5 reactions and 16 genes.
Reactions are grouped by the subsystem they have in other AGORA2 strains.

1. CDP-3,6-dideoxy-D-glucose 2-epimerase
   CDP-3,6-dideoxy-D-glucose <-> CDP-3,6-dideoxy-D-mannose  (cytoplasm)
   Genes: WP_019294341.1 or LG8831_RS0110360 or LG8831_RS10830 or WP_019293234.1 or LG8831_RS0102370 or LG8831_RS0108855

2. Glucose-1-Phosphate Thymidylyltransferase, EC 2.7.7.24
   dTTP + D-Glucose 1-phosphate + H+ -> dTDP-glucose(2-) + Diphosphate  (cytoplasm)
   Genes: LG8831_RS0100980 or WP_019292678.1

3. DTDPglucose 4, 6-Dehydratase, EC 4.2.1.46
   dTDP-glucose(2-) -> dTDP-4-dehydro-6-deoxy-alpha-D-glucose(2-) + H2O  (cytoplasm)
   Genes: LG8831_RS0100965 or WP_019293029.1

4. ADP:D-ribose-5-phosphate adenylyltransferase
   ADP + H+ + alpha-D-Ribose 5-phosphate <-> ADPribose + phosphate  (cytoplasm)
   Genes: WP_019293136.1 or LG8831_RS0101765 or WP_019293142.1 or LG8831_RS0101730

5. ATP:D-ribose-5-phosphate 1-phosphotransferase
   ATP + alpha-D-Ribose 5-phosphate <-> ADP + H+ + D-Ribose 1,5-bisphosphate  (cytoplasm)
   Genes: LG8831_RS0103525 or WP_019293406.1

Genes: WP_019294341.1, LG8831_RS0110360, LG8831_RS10830, WP_019293234.1, LG8831_RS0102370, LG8831_RS0108855, LG8831_RS0100980, WP_019292678.1, WP_019293136.1, LG8831_RS0101765, WP_019293142.1, LG8831_RS0101730, LG8831_RS0103525, WP_019293406.1, LG8831_RS0100965, WP_019293029.1